One subsystem of EMBL GEMs Escherichia coli O157 H7 str Sakai Sakai substr RIMD 0509952, a genome-scale metabolic model of Escherichia coli O157 H7 str Sakai Sakai substr RIMD 0509952: 4 reactions and 10 genes.
The model file names no subsystems; reactions are grouped by the subsystem or pathway that their identifiers have in BiGG, VMH, KEGG or MetaCyc, so a group may be only a fragment of its pathway.

reaction | equation | compartment | EC | gene rule | PMID
NAD:FAD oxidoreductase | FADH2 + 2 NAD+ + Ferredoxin (reduced form 4:2) <=> FAD + 2 NADH + Ferredoxin (oxidized form 4:2) | cytosol | - | (NP_308071.2 and NP_308072.1) or (NP_308072.1 and NP_310431.1) | -
Cytochrome b Cytochrome c electron transfer | Ferrocytochrome c C42H53FeN8O6S2 + Ferricytochrome c <=> Ferricytochrome b + Ferrocytochrome C | cytosol | - | NP_312425.1 | -
Cytochrome b Menaquinone oxidoreductase | Menaquinol 8 [cytosol] + 2 Ferricytochrome b [cytosol] => Menaquinone 8 [cytosol] + 2 H+ [periplasm] + 2 Ferrocytochrome c C42H53FeN8O6S2 [cytosol] | several | - | NP_310404.1 | -
Hydrogenase (menaquinone8: 2 protons) | 2 H+ [cytosol] + H2 [cytosol] + Menaquinone 8 [cytosol] => Menaquinol 8 [cytosol] + 2 H+ [extracellular space] | several | - | (NP_311906.1 and NP_311909.1) or (NP_309155.1 and NP_309156.1 and NP_309157.1) | -

Genes: NP_312425.1, NP_310404.1, NP_311906.1, NP_311909.1, NP_309155.1, NP_309156.1, NP_309157.1, NP_308071.2, NP_308072.1, NP_310431.1

Subsystem: Energy Metabolism